One subsystem of Bacteroides_thetaiotaomicron_VPI_5482.mat&Lactobacillus_plantarum_JDM1.mat (Aruldoss-Immanuel/Community_model), a genome-scale metabolic model of Bacteroides thetaiotaomicron: 1445 reactions and 207 genes (part 2 of 4).

reaction | equation | compartment | EC | gene rule | PMID
mucin-type O-glycan No 189 exchange | mucin-type O-glycan No 189 [e org1] ⇌ mucin-type O-glycan No 189 [community] | several | - | exchange_reaction_org1 | -
released mucin-type O-glycan No 189 exchange | released mucin-type O-glycan No 189 [e org1] ⇌ released mucin-type O-glycan No 189 [community] | several | - | exchange_reaction_org1 | -
released mucin-type O-glycan No 18 exchange | released mucin-type O-glycan No 18 [e org1] ⇌ released mucin-type O-glycan No 18 [community] | several | - | exchange_reaction_org1 | -
mucin-type O-glycan No 19 exchange | mucin-type O-glycan No 19 [e org1] ⇌ mucin-type O-glycan No 19 [community] | several | - | exchange_reaction_org1 | -
mucin-type O-glycan No 190 exchange | mucin-type O-glycan No 190 [e org1] ⇌ mucin-type O-glycan No 190 [community] | several | - | exchange_reaction_org1 | -
released mucin-type O-glycan No 190 exchange | released mucin-type O-glycan No 190 [e org1] ⇌ released mucin-type O-glycan No 190 [community] | several | - | exchange_reaction_org1 | -
mucin-type O-glycan No 191 exchange | mucin-type O-glycan No 191 [e org1] ⇌ mucin-type O-glycan No 191 [community] | several | - | exchange_reaction_org1 | -
released mucin-type O-glycan No 191 exchange | released mucin-type O-glycan No 191 [e org1] ⇌ released mucin-type O-glycan No 191 [community] | several | - | exchange_reaction_org1 | -
mucin-type O-glycan No 192 exchange | mucin-type O-glycan No 192 [e org1] ⇌ mucin-type O-glycan No 192 [community] | several | - | exchange_reaction_org1 | -
released mucin-type O-glycan No 192 exchange | released mucin-type O-glycan No 192 [e org1] ⇌ released mucin-type O-glycan No 192 [community] | several | - | exchange_reaction_org1 | -
mucin-type O-glycan No 193 exchange | mucin-type O-glycan No 193 [e org1] ⇌ mucin-type O-glycan No 193 [community] | several | - | exchange_reaction_org1 | -
released mucin-type O-glycan No 193 exchange | released mucin-type O-glycan No 193 [e org1] ⇌ released mucin-type O-glycan No 193 [community] | several | - | exchange_reaction_org1 | -
mucin-type O-glycan No 194 exchange | mucin-type O-glycan No 194 [e org1] ⇌ mucin-type O-glycan No 194 [community] | several | - | exchange_reaction_org1 | -
released mucin-type O-glycan No 194 exchange | released mucin-type O-glycan No 194 [e org1] ⇌ released mucin-type O-glycan No 194 [community] | several | - | exchange_reaction_org1 | -
mucin-type O-glycan No 195 exchange | mucin-type O-glycan No 195 [e org1] ⇌ mucin-type O-glycan No 195 [community] | several | - | exchange_reaction_org1 | -
released mucin-type O-glycan No 195 exchange | released mucin-type O-glycan No 195 [e org1] ⇌ released mucin-type O-glycan No 195 [community] | several | - | exchange_reaction_org1 | -
mucin-type O-glycan No 196 exchange | mucin-type O-glycan No 196 [e org1] ⇌ mucin-type O-glycan No 196 [community] | several | - | exchange_reaction_org1 | -
released mucin-type O-glycan No 196 exchange | released mucin-type O-glycan No 196 [e org1] ⇌ released mucin-type O-glycan No 196 [community] | several | - | exchange_reaction_org1 | -
released mucin-type O-glycan No 19 exchange | released mucin-type O-glycan No 19 [e org1] ⇌ released mucin-type O-glycan No 19 [community] | several | - | exchange_reaction_org1 | -
mucin-type O-glycan No 2 exchange | mucin-type O-glycan No 2 [e org1] ⇌ mucin-type O-glycan No 2 [community] | several | - | exchange_reaction_org1 | -
mucin-type O-glycan No 20 exchange | mucin-type O-glycan No 20 [e org1] ⇌ mucin-type O-glycan No 20 [community] | several | - | exchange_reaction_org1 | -
released mucin-type O-glycan No 20 exchange | released mucin-type O-glycan No 20 [e org1] ⇌ released mucin-type O-glycan No 20 [community] | several | - | exchange_reaction_org1 | -
mucin-type O-glycan No 21 exchange | mucin-type O-glycan No 21 [e org1] ⇌ mucin-type O-glycan No 21 [community] | several | - | exchange_reaction_org1 | -
released mucin-type O-glycan No 21 exchange | released mucin-type O-glycan No 21 [e org1] ⇌ released mucin-type O-glycan No 21 [community] | several | - | exchange_reaction_org1 | -
mucin-type O-glycan No 22 exchange | mucin-type O-glycan No 22 [e org1] ⇌ mucin-type O-glycan No 22 [community] | several | - | exchange_reaction_org1 | -
released mucin-type O-glycan No 22 exchange | released mucin-type O-glycan No 22 [e org1] ⇌ released mucin-type O-glycan No 22 [community] | several | - | exchange_reaction_org1 | -
mucin-type O-glycan No 23 exchange | mucin-type O-glycan No 23 [e org1] ⇌ mucin-type O-glycan No 23 [community] | several | - | exchange_reaction_org1 | -
released mucin-type O-glycan No 23 exchange | released mucin-type O-glycan No 23 [e org1] ⇌ released mucin-type O-glycan No 23 [community] | several | - | exchange_reaction_org1 | -
mucin-type O-glycan No 24 exchange | mucin-type O-glycan No 24 [e org1] ⇌ mucin-type O-glycan No 24 [community] | several | - | exchange_reaction_org1 | -
released mucin-type O-glycan No 24 exchange | released mucin-type O-glycan No 24 [e org1] ⇌ released mucin-type O-glycan No 24 [community] | several | - | exchange_reaction_org1 | -
mucin-type O-glycan No 25 exchange | mucin-type O-glycan No 25 [e org1] ⇌ mucin-type O-glycan No 25 [community] | several | - | exchange_reaction_org1 | -
released mucin-type O-glycan No 25 exchange | released mucin-type O-glycan No 25 [e org1] ⇌ released mucin-type O-glycan No 25 [community] | several | - | exchange_reaction_org1 | -
mucin-type O-glycan No 26 exchange | mucin-type O-glycan No 26 [e org1] ⇌ mucin-type O-glycan No 26 [community] | several | - | exchange_reaction_org1 | -
released mucin-type O-glycan No 26 exchange | released mucin-type O-glycan No 26 [e org1] ⇌ released mucin-type O-glycan No 26 [community] | several | - | exchange_reaction_org1 | -
mucin-type O-glycan No 27 exchange | mucin-type O-glycan No 27 [e org1] ⇌ mucin-type O-glycan No 27 [community] | several | - | exchange_reaction_org1 | -
released mucin-type O-glycan No 27 exchange | released mucin-type O-glycan No 27 [e org1] ⇌ released mucin-type O-glycan No 27 [community] | several | - | exchange_reaction_org1 | -
mucin-type O-glycan No 28 exchange | mucin-type O-glycan No 28 [e org1] ⇌ mucin-type O-glycan No 28 [community] | several | - | exchange_reaction_org1 | -
released mucin-type O-glycan No 28 exchange | released mucin-type O-glycan No 28 [e org1] ⇌ released mucin-type O-glycan No 28 [community] | several | - | exchange_reaction_org1 | -
mucin-type O-glycan No 29 exchange | mucin-type O-glycan No 29 [e org1] ⇌ mucin-type O-glycan No 29 [community] | several | - | exchange_reaction_org1 | -
released mucin-type O-glycan No 29 exchange | released mucin-type O-glycan No 29 [e org1] ⇌ released mucin-type O-glycan No 29 [community] | several | - | exchange_reaction_org1 | -
released mucin-type O-glycan No 2 exchange | released mucin-type O-glycan No 2 [e org1] ⇌ released mucin-type O-glycan No 2 [community] | several | - | exchange_reaction_org1 | -
mucin-type O-glycan No 3 exchange | mucin-type O-glycan No 3 [e org1] ⇌ mucin-type O-glycan No 3 [community] | several | - | exchange_reaction_org1 | -
mucin-type O-glycan No 30 exchange | mucin-type O-glycan No 30 [e org1] ⇌ mucin-type O-glycan No 30 [community] | several | - | exchange_reaction_org1 | -
released mucin-type O-glycan No 30 exchange | released mucin-type O-glycan No 30 [e org1] ⇌ released mucin-type O-glycan No 30 [community] | several | - | exchange_reaction_org1 | -
mucin-type O-glycan No 31 exchange | mucin-type O-glycan No 31 [e org1] ⇌ mucin-type O-glycan No 31 [community] | several | - | exchange_reaction_org1 | -
released mucin-type O-glycan No 31 exchange | released mucin-type O-glycan No 31 [e org1] ⇌ released mucin-type O-glycan No 31 [community] | several | - | exchange_reaction_org1 | -
mucin-type O-glycan No 32 exchange | mucin-type O-glycan No 32 [e org1] ⇌ mucin-type O-glycan No 32 [community] | several | - | exchange_reaction_org1 | -
released mucin-type O-glycan No 32 exchange | released mucin-type O-glycan No 32 [e org1] ⇌ released mucin-type O-glycan No 32 [community] | several | - | exchange_reaction_org1 | -
mucin-type O-glycan No 33 exchange | mucin-type O-glycan No 33 [e org1] ⇌ mucin-type O-glycan No 33 [community] | several | - | exchange_reaction_org1 | -
released mucin-type O-glycan No 33 exchange | released mucin-type O-glycan No 33 [e org1] ⇌ released mucin-type O-glycan No 33 [community] | several | - | exchange_reaction_org1 | -
mucin-type O-glycan No 34 exchange | mucin-type O-glycan No 34 [e org1] ⇌ mucin-type O-glycan No 34 [community] | several | - | exchange_reaction_org1 | -
released mucin-type O-glycan No 34 exchange | released mucin-type O-glycan No 34 [e org1] ⇌ released mucin-type O-glycan No 34 [community] | several | - | exchange_reaction_org1 | -
mucin-type O-glycan No 35 exchange | mucin-type O-glycan No 35 [e org1] ⇌ mucin-type O-glycan No 35 [community] | several | - | exchange_reaction_org1 | -
released mucin-type O-glycan No 35 exchange | released mucin-type O-glycan No 35 [e org1] ⇌ released mucin-type O-glycan No 35 [community] | several | - | exchange_reaction_org1 | -
mucin-type O-glycan No 36 exchange | mucin-type O-glycan No 36 [e org1] ⇌ mucin-type O-glycan No 36 [community] | several | - | exchange_reaction_org1 | -
released mucin-type O-glycan No 36 exchange | released mucin-type O-glycan No 36 [e org1] ⇌ released mucin-type O-glycan No 36 [community] | several | - | exchange_reaction_org1 | -
mucin-type O-glycan No 37 exchange | mucin-type O-glycan No 37 [e org1] ⇌ mucin-type O-glycan No 37 [community] | several | - | exchange_reaction_org1 | -
released mucin-type O-glycan No 37 exchange | released mucin-type O-glycan No 37 [e org1] ⇌ released mucin-type O-glycan No 37 [community] | several | - | exchange_reaction_org1 | -
mucin-type O-glycan No 38 exchange | mucin-type O-glycan No 38 [e org1] ⇌ mucin-type O-glycan No 38 [community] | several | - | exchange_reaction_org1 | -
released mucin-type O-glycan No 38 exchange | released mucin-type O-glycan No 38 [e org1] ⇌ released mucin-type O-glycan No 38 [community] | several | - | exchange_reaction_org1 | -
mucin-type O-glycan No 39 exchange | mucin-type O-glycan No 39 [e org1] ⇌ mucin-type O-glycan No 39 [community] | several | - | exchange_reaction_org1 | -
released mucin-type O-glycan No 39 exchange | released mucin-type O-glycan No 39 [e org1] ⇌ released mucin-type O-glycan No 39 [community] | several | - | exchange_reaction_org1 | -
released mucin-type O-glycan No 3 exchange | released mucin-type O-glycan No 3 [e org1] ⇌ released mucin-type O-glycan No 3 [community] | several | - | exchange_reaction_org1 | -
mucin-type O-glycan No 4 exchange | mucin-type O-glycan No 4 [e org1] ⇌ mucin-type O-glycan No 4 [community] | several | - | exchange_reaction_org1 | -
mucin-type O-glycan No 40 exchange | mucin-type O-glycan No 40 [e org1] ⇌ mucin-type O-glycan No 40 [community] | several | - | exchange_reaction_org1 | -
released mucin-type O-glycan No 40 exchange | released mucin-type O-glycan No 40 [e org1] ⇌ released mucin-type O-glycan No 40 [community] | several | - | exchange_reaction_org1 | -
mucin-type O-glycan No 41 exchange | mucin-type O-glycan No 41 [e org1] ⇌ mucin-type O-glycan No 41 [community] | several | - | exchange_reaction_org1 | -
released mucin-type O-glycan No 41 exchange | released mucin-type O-glycan No 41 [e org1] ⇌ released mucin-type O-glycan No 41 [community] | several | - | exchange_reaction_org1 | -
mucin-type O-glycan No 42 exchange | mucin-type O-glycan No 42 [e org1] ⇌ mucin-type O-glycan No 42 [community] | several | - | exchange_reaction_org1 | -
released mucin-type O-glycan No 42 exchange | released mucin-type O-glycan No 42 [e org1] ⇌ released mucin-type O-glycan No 42 [community] | several | - | exchange_reaction_org1 | -
mucin-type O-glycan No 45 exchange | mucin-type O-glycan No 45 [e org1] ⇌ mucin-type O-glycan No 45 [community] | several | - | exchange_reaction_org1 | -
released mucin-type O-glycan No 45 exchange | released mucin-type O-glycan No 45 [e org1] ⇌ released mucin-type O-glycan No 45 [community] | several | - | exchange_reaction_org1 | -
mucin-type O-glycan No 46 exchange | mucin-type O-glycan No 46 [e org1] ⇌ mucin-type O-glycan No 46 [community] | several | - | exchange_reaction_org1 | -
released mucin-type O-glycan No 46 exchange | released mucin-type O-glycan No 46 [e org1] ⇌ released mucin-type O-glycan No 46 [community] | several | - | exchange_reaction_org1 | -
mucin-type O-glycan No 47 exchange | mucin-type O-glycan No 47 [e org1] ⇌ mucin-type O-glycan No 47 [community] | several | - | exchange_reaction_org1 | -
released mucin-type O-glycan No 47 exchange | released mucin-type O-glycan No 47 [e org1] ⇌ released mucin-type O-glycan No 47 [community] | several | - | exchange_reaction_org1 | -
mucin-type O-glycan No 48 exchange | mucin-type O-glycan No 48 [e org1] ⇌ mucin-type O-glycan No 48 [community] | several | - | exchange_reaction_org1 | -
released mucin-type O-glycan No 48 exchange | released mucin-type O-glycan No 48 [e org1] ⇌ released mucin-type O-glycan No 48 [community] | several | - | exchange_reaction_org1 | -
released mucin-type O-glycan No 4 exchange | released mucin-type O-glycan No 4 [e org1] ⇌ released mucin-type O-glycan No 4 [community] | several | - | exchange_reaction_org1 | -
mucin-type O-glycan No 5 exchange | mucin-type O-glycan No 5 [e org1] ⇌ mucin-type O-glycan No 5 [community] | several | - | exchange_reaction_org1 | -
mucin-type O-glycan No 50 exchange | mucin-type O-glycan No 50 [e org1] ⇌ mucin-type O-glycan No 50 [community] | several | - | exchange_reaction_org1 | -
released mucin-type O-glycan No 50 exchange | released mucin-type O-glycan No 50 [e org1] ⇌ released mucin-type O-glycan No 50 [community] | several | - | exchange_reaction_org1 | -
mucin-type O-glycan No 51 exchange | mucin-type O-glycan No 51 [e org1] ⇌ mucin-type O-glycan No 51 [community] | several | - | exchange_reaction_org1 | -
released mucin-type O-glycan No 51 exchange | released mucin-type O-glycan No 51 [e org1] ⇌ released mucin-type O-glycan No 51 [community] | several | - | exchange_reaction_org1 | -
mucin-type O-glycan No 53 exchange | mucin-type O-glycan No 53 [e org1] ⇌ mucin-type O-glycan No 53 [community] | several | - | exchange_reaction_org1 | -
released mucin-type O-glycan No 53 exchange | released mucin-type O-glycan No 53 [e org1] ⇌ released mucin-type O-glycan No 53 [community] | several | - | exchange_reaction_org1 | -
mucin-type O-glycan No 54 exchange | mucin-type O-glycan No 54 [e org1] ⇌ mucin-type O-glycan No 54 [community] | several | - | exchange_reaction_org1 | -
released mucin-type O-glycan No 54 exchange | released mucin-type O-glycan No 54 [e org1] ⇌ released mucin-type O-glycan No 54 [community] | several | - | exchange_reaction_org1 | -
mucin-type O-glycan No 55 exchange | mucin-type O-glycan No 55 [e org1] ⇌ mucin-type O-glycan No 55 [community] | several | - | exchange_reaction_org1 | -
released mucin-type O-glycan No 55 exchange | released mucin-type O-glycan No 55 [e org1] ⇌ released mucin-type O-glycan No 55 [community] | several | - | exchange_reaction_org1 | -
mucin-type O-glycan No 56 exchange | mucin-type O-glycan No 56 [e org1] ⇌ mucin-type O-glycan No 56 [community] | several | - | exchange_reaction_org1 | -
released mucin-type O-glycan No 56 exchange | released mucin-type O-glycan No 56 [e org1] ⇌ released mucin-type O-glycan No 56 [community] | several | - | exchange_reaction_org1 | -
mucin-type O-glycan No 57 exchange | mucin-type O-glycan No 57 [e org1] ⇌ mucin-type O-glycan No 57 [community] | several | - | exchange_reaction_org1 | -
released mucin-type O-glycan No 57 exchange | released mucin-type O-glycan No 57 [e org1] ⇌ released mucin-type O-glycan No 57 [community] | several | - | exchange_reaction_org1 | -
mucin-type O-glycan No 58 exchange | mucin-type O-glycan No 58 [e org1] ⇌ mucin-type O-glycan No 58 [community] | several | - | exchange_reaction_org1 | -
released mucin-type O-glycan No 58 exchange | released mucin-type O-glycan No 58 [e org1] ⇌ released mucin-type O-glycan No 58 [community] | several | - | exchange_reaction_org1 | -
mucin-type O-glycan No 59 exchange | mucin-type O-glycan No 59 [e org1] ⇌ mucin-type O-glycan No 59 [community] | several | - | exchange_reaction_org1 | -
released mucin-type O-glycan No 59 exchange | released mucin-type O-glycan No 59 [e org1] ⇌ released mucin-type O-glycan No 59 [community] | several | - | exchange_reaction_org1 | -
released mucin-type O-glycan No 5 exchange | released mucin-type O-glycan No 5 [e org1] ⇌ released mucin-type O-glycan No 5 [community] | several | - | exchange_reaction_org1 | -
mucin-type O-glycan No 6 exchange | mucin-type O-glycan No 6 [e org1] ⇌ mucin-type O-glycan No 6 [community] | several | - | exchange_reaction_org1 | -
mucin-type O-glycan No 60 exchange | mucin-type O-glycan No 60 [e org1] ⇌ mucin-type O-glycan No 60 [community] | several | - | exchange_reaction_org1 | -
released mucin-type O-glycan No 60 exchange | released mucin-type O-glycan No 60 [e org1] ⇌ released mucin-type O-glycan No 60 [community] | several | - | exchange_reaction_org1 | -
mucin-type O-glycan No 61 exchange | mucin-type O-glycan No 61 [e org1] ⇌ mucin-type O-glycan No 61 [community] | several | - | exchange_reaction_org1 | -
released mucin-type O-glycan No 61 exchange | released mucin-type O-glycan No 61 [e org1] ⇌ released mucin-type O-glycan No 61 [community] | several | - | exchange_reaction_org1 | -
mucin-type O-glycan No 62 exchange | mucin-type O-glycan No 62 [e org1] ⇌ mucin-type O-glycan No 62 [community] | several | - | exchange_reaction_org1 | -
released mucin-type O-glycan No 62 exchange | released mucin-type O-glycan No 62 [e org1] ⇌ released mucin-type O-glycan No 62 [community] | several | - | exchange_reaction_org1 | -
mucin-type O-glycan No 63 exchange | mucin-type O-glycan No 63 [e org1] ⇌ mucin-type O-glycan No 63 [community] | several | - | exchange_reaction_org1 | -
released mucin-type O-glycan No 63 exchange | released mucin-type O-glycan No 63 [e org1] ⇌ released mucin-type O-glycan No 63 [community] | several | - | exchange_reaction_org1 | -
mucin-type O-glycan No 64 exchange | mucin-type O-glycan No 64 [e org1] ⇌ mucin-type O-glycan No 64 [community] | several | - | exchange_reaction_org1 | -
released mucin-type O-glycan No 64 exchange | released mucin-type O-glycan No 64 [e org1] ⇌ released mucin-type O-glycan No 64 [community] | several | - | exchange_reaction_org1 | -
mucin-type O-glycan No 65 exchange | mucin-type O-glycan No 65 [e org1] ⇌ mucin-type O-glycan No 65 [community] | several | - | exchange_reaction_org1 | -
released mucin-type O-glycan No 65 exchange | released mucin-type O-glycan No 65 [e org1] ⇌ released mucin-type O-glycan No 65 [community] | several | - | exchange_reaction_org1 | -
mucin-type O-glycan No 66 exchange | mucin-type O-glycan No 66 [e org1] ⇌ mucin-type O-glycan No 66 [community] | several | - | exchange_reaction_org1 | -
released mucin-type O-glycan No 66 exchange | released mucin-type O-glycan No 66 [e org1] ⇌ released mucin-type O-glycan No 66 [community] | several | - | exchange_reaction_org1 | -
mucin-type O-glycan No 67 exchange | mucin-type O-glycan No 67 [e org1] ⇌ mucin-type O-glycan No 67 [community] | several | - | exchange_reaction_org1 | -
released mucin-type O-glycan No 67 exchange | released mucin-type O-glycan No 67 [e org1] ⇌ released mucin-type O-glycan No 67 [community] | several | - | exchange_reaction_org1 | -
mucin-type O-glycan No 68 exchange | mucin-type O-glycan No 68 [e org1] ⇌ mucin-type O-glycan No 68 [community] | several | - | exchange_reaction_org1 | -
released mucin-type O-glycan No 68 exchange | released mucin-type O-glycan No 68 [e org1] ⇌ released mucin-type O-glycan No 68 [community] | several | - | exchange_reaction_org1 | -
mucin-type O-glycan No 69 exchange | mucin-type O-glycan No 69 [e org1] ⇌ mucin-type O-glycan No 69 [community] | several | - | exchange_reaction_org1 | -
released mucin-type O-glycan No 69 exchange | released mucin-type O-glycan No 69 [e org1] ⇌ released mucin-type O-glycan No 69 [community] | several | - | exchange_reaction_org1 | -
released mucin-type O-glycan No 6 exchange | released mucin-type O-glycan No 6 [e org1] ⇌ released mucin-type O-glycan No 6 [community] | several | - | exchange_reaction_org1 | -
mucin-type O-glycan No 7 exchange | mucin-type O-glycan No 7 [e org1] ⇌ mucin-type O-glycan No 7 [community] | several | - | exchange_reaction_org1 | -
mucin-type O-glycan No 70 exchange | mucin-type O-glycan No 70 [e org1] ⇌ mucin-type O-glycan No 70 [community] | several | - | exchange_reaction_org1 | -
released mucin-type O-glycan No 70 exchange | released mucin-type O-glycan No 70 [e org1] ⇌ released mucin-type O-glycan No 70 [community] | several | - | exchange_reaction_org1 | -
mucin-type O-glycan No 71 exchange | mucin-type O-glycan No 71 [e org1] ⇌ mucin-type O-glycan No 71 [community] | several | - | exchange_reaction_org1 | -
released mucin-type O-glycan No 71 exchange | released mucin-type O-glycan No 71 [e org1] ⇌ released mucin-type O-glycan No 71 [community] | several | - | exchange_reaction_org1 | -
mucin-type O-glycan No 72 exchange | mucin-type O-glycan No 72 [e org1] ⇌ mucin-type O-glycan No 72 [community] | several | - | exchange_reaction_org1 | -
released mucin-type O-glycan No 72 exchange | released mucin-type O-glycan No 72 [e org1] ⇌ released mucin-type O-glycan No 72 [community] | several | - | exchange_reaction_org1 | -
mucin-type O-glycan No 73 exchange | mucin-type O-glycan No 73 [e org1] ⇌ mucin-type O-glycan No 73 [community] | several | - | exchange_reaction_org1 | -
released mucin-type O-glycan No 73 exchange | released mucin-type O-glycan No 73 [e org1] ⇌ released mucin-type O-glycan No 73 [community] | several | - | exchange_reaction_org1 | -
mucin-type O-glycan No 74 exchange | mucin-type O-glycan No 74 [e org1] ⇌ mucin-type O-glycan No 74 [community] | several | - | exchange_reaction_org1 | -
released mucin-type O-glycan No 74 exchange | released mucin-type O-glycan No 74 [e org1] ⇌ released mucin-type O-glycan No 74 [community] | several | - | exchange_reaction_org1 | -
mucin-type O-glycan No 75 exchange | mucin-type O-glycan No 75 [e org1] ⇌ mucin-type O-glycan No 75 [community] | several | - | exchange_reaction_org1 | -
released mucin-type O-glycan No 75 exchange | released mucin-type O-glycan No 75 [e org1] ⇌ released mucin-type O-glycan No 75 [community] | several | - | exchange_reaction_org1 | -
mucin-type O-glycan No 76 exchange | mucin-type O-glycan No 76 [e org1] ⇌ mucin-type O-glycan No 76 [community] | several | - | exchange_reaction_org1 | -
released mucin-type O-glycan No 76 exchange | released mucin-type O-glycan No 76 [e org1] ⇌ released mucin-type O-glycan No 76 [community] | several | - | exchange_reaction_org1 | -
mucin-type O-glycan No 77 exchange | mucin-type O-glycan No 77 [e org1] ⇌ mucin-type O-glycan No 77 [community] | several | - | exchange_reaction_org1 | -
released mucin-type O-glycan No 77 exchange | released mucin-type O-glycan No 77 [e org1] ⇌ released mucin-type O-glycan No 77 [community] | several | - | exchange_reaction_org1 | -
mucin-type O-glycan No 78 exchange | mucin-type O-glycan No 78 [e org1] ⇌ mucin-type O-glycan No 78 [community] | several | - | exchange_reaction_org1 | -
released mucin-type O-glycan No 78 exchange | released mucin-type O-glycan No 78 [e org1] ⇌ released mucin-type O-glycan No 78 [community] | several | - | exchange_reaction_org1 | -
mucin-type O-glycan No 79 exchange | mucin-type O-glycan No 79 [e org1] ⇌ mucin-type O-glycan No 79 [community] | several | - | exchange_reaction_org1 | -
released mucin-type O-glycan No 79 exchange | released mucin-type O-glycan No 79 [e org1] ⇌ released mucin-type O-glycan No 79 [community] | several | - | exchange_reaction_org1 | -
released mucin-type O-glycan No 7 exchange | released mucin-type O-glycan No 7 [e org1] ⇌ released mucin-type O-glycan No 7 [community] | several | - | exchange_reaction_org1 | -
mucin-type O-glycan No 8 exchange | mucin-type O-glycan No 8 [e org1] ⇌ mucin-type O-glycan No 8 [community] | several | - | exchange_reaction_org1 | -
mucin-type O-glycan No 80 exchange | mucin-type O-glycan No 80 [e org1] ⇌ mucin-type O-glycan No 80 [community] | several | - | exchange_reaction_org1 | -
released mucin-type O-glycan No 80 exchange | released mucin-type O-glycan No 80 [e org1] ⇌ released mucin-type O-glycan No 80 [community] | several | - | exchange_reaction_org1 | -
mucin-type O-glycan No 81 exchange | mucin-type O-glycan No 81 [e org1] ⇌ mucin-type O-glycan No 81 [community] | several | - | exchange_reaction_org1 | -
released mucin-type O-glycan No 81 exchange | released mucin-type O-glycan No 81 [e org1] ⇌ released mucin-type O-glycan No 81 [community] | several | - | exchange_reaction_org1 | -
mucin-type O-glycan No 82 exchange | mucin-type O-glycan No 82 [e org1] ⇌ mucin-type O-glycan No 82 [community] | several | - | exchange_reaction_org1 | -
released mucin-type O-glycan No 82 exchange | released mucin-type O-glycan No 82 [e org1] ⇌ released mucin-type O-glycan No 82 [community] | several | - | exchange_reaction_org1 | -
mucin-type O-glycan No 83 exchange | mucin-type O-glycan No 83 [e org1] ⇌ mucin-type O-glycan No 83 [community] | several | - | exchange_reaction_org1 | -
released mucin-type O-glycan No 83 exchange | released mucin-type O-glycan No 83 [e org1] ⇌ released mucin-type O-glycan No 83 [community] | several | - | exchange_reaction_org1 | -
mucin-type O-glycan No 84 exchange | mucin-type O-glycan No 84 [e org1] ⇌ mucin-type O-glycan No 84 [community] | several | - | exchange_reaction_org1 | -
released mucin-type O-glycan No 84 exchange | released mucin-type O-glycan No 84 [e org1] ⇌ released mucin-type O-glycan No 84 [community] | several | - | exchange_reaction_org1 | -
mucin-type O-glycan No 85 exchange | mucin-type O-glycan No 85 [e org1] ⇌ mucin-type O-glycan No 85 [community] | several | - | exchange_reaction_org1 | -
released mucin-type O-glycan No 85 exchange | released mucin-type O-glycan No 85 [e org1] ⇌ released mucin-type O-glycan No 85 [community] | several | - | exchange_reaction_org1 | -
mucin-type O-glycan No 86 exchange | mucin-type O-glycan No 86 [e org1] ⇌ mucin-type O-glycan No 86 [community] | several | - | exchange_reaction_org1 | -
released mucin-type O-glycan No 86 exchange | released mucin-type O-glycan No 86 [e org1] ⇌ released mucin-type O-glycan No 86 [community] | several | - | exchange_reaction_org1 | -
mucin-type O-glycan No 87 exchange | mucin-type O-glycan No 87 [e org1] ⇌ mucin-type O-glycan No 87 [community] | several | - | exchange_reaction_org1 | -
released mucin-type O-glycan No 87 exchange | released mucin-type O-glycan No 87 [e org1] ⇌ released mucin-type O-glycan No 87 [community] | several | - | exchange_reaction_org1 | -
mucin-type O-glycan No 88 exchange | mucin-type O-glycan No 88 [e org1] ⇌ mucin-type O-glycan No 88 [community] | several | - | exchange_reaction_org1 | -
released mucin-type O-glycan No 88 exchange | released mucin-type O-glycan No 88 [e org1] ⇌ released mucin-type O-glycan No 88 [community] | several | - | exchange_reaction_org1 | -
mucin-type O-glycan No 89 exchange | mucin-type O-glycan No 89 [e org1] ⇌ mucin-type O-glycan No 89 [community] | several | - | exchange_reaction_org1 | -
released mucin-type O-glycan No 89 exchange | released mucin-type O-glycan No 89 [e org1] ⇌ released mucin-type O-glycan No 89 [community] | several | - | exchange_reaction_org1 | -
released mucin-type O-glycan No 8 exchange | released mucin-type O-glycan No 8 [e org1] ⇌ released mucin-type O-glycan No 8 [community] | several | - | exchange_reaction_org1 | -
mucin-type O-glycan No 9 exchange | mucin-type O-glycan No 9 [e org1] ⇌ mucin-type O-glycan No 9 [community] | several | - | exchange_reaction_org1 | -
mucin-type O-glycan No 90 exchange | mucin-type O-glycan No 90 [e org1] ⇌ mucin-type O-glycan No 90 [community] | several | - | exchange_reaction_org1 | -
released mucin-type O-glycan No 90 exchange | released mucin-type O-glycan No 90 [e org1] ⇌ released mucin-type O-glycan No 90 [community] | several | - | exchange_reaction_org1 | -
mucin-type O-glycan No 91 exchange | mucin-type O-glycan No 91 [e org1] ⇌ mucin-type O-glycan No 91 [community] | several | - | exchange_reaction_org1 | -
released mucin-type O-glycan No 91 exchange | released mucin-type O-glycan No 91 [e org1] ⇌ released mucin-type O-glycan No 91 [community] | several | - | exchange_reaction_org1 | -
mucin-type O-glycan No 92 exchange | mucin-type O-glycan No 92 [e org1] ⇌ mucin-type O-glycan No 92 [community] | several | - | exchange_reaction_org1 | -
released mucin-type O-glycan No 92 exchange | released mucin-type O-glycan No 92 [e org1] ⇌ released mucin-type O-glycan No 92 [community] | several | - | exchange_reaction_org1 | -
mucin-type O-glycan No 93 exchange | mucin-type O-glycan No 93 [e org1] ⇌ mucin-type O-glycan No 93 [community] | several | - | exchange_reaction_org1 | -
released mucin-type O-glycan No 93 exchange | released mucin-type O-glycan No 93 [e org1] ⇌ released mucin-type O-glycan No 93 [community] | several | - | exchange_reaction_org1 | -
mucin-type O-glycan No 94 exchange | mucin-type O-glycan No 94 [e org1] ⇌ mucin-type O-glycan No 94 [community] | several | - | exchange_reaction_org1 | -
released mucin-type O-glycan No 94 exchange | released mucin-type O-glycan No 94 [e org1] ⇌ released mucin-type O-glycan No 94 [community] | several | - | exchange_reaction_org1 | -
mucin-type O-glycan No 95 exchange | mucin-type O-glycan No 95 [e org1] ⇌ mucin-type O-glycan No 95 [community] | several | - | exchange_reaction_org1 | -
released mucin-type O-glycan No 95 exchange | released mucin-type O-glycan No 95 [e org1] ⇌ released mucin-type O-glycan No 95 [community] | several | - | exchange_reaction_org1 | -
mucin-type O-glycan No 96 exchange | mucin-type O-glycan No 96 [e org1] ⇌ mucin-type O-glycan No 96 [community] | several | - | exchange_reaction_org1 | -
released mucin-type O-glycan No 96 exchange | released mucin-type O-glycan No 96 [e org1] ⇌ released mucin-type O-glycan No 96 [community] | several | - | exchange_reaction_org1 | -
mucin-type O-glycan No 97 exchange | mucin-type O-glycan No 97 [e org1] ⇌ mucin-type O-glycan No 97 [community] | several | - | exchange_reaction_org1 | -
released mucin-type O-glycan No 97 exchange | released mucin-type O-glycan No 97 [e org1] ⇌ released mucin-type O-glycan No 97 [community] | several | - | exchange_reaction_org1 | -
mucin-type O-glycan No 98 exchange | mucin-type O-glycan No 98 [e org1] ⇌ mucin-type O-glycan No 98 [community] | several | - | exchange_reaction_org1 | -
released mucin-type O-glycan No 98 exchange | released mucin-type O-glycan No 98 [e org1] ⇌ released mucin-type O-glycan No 98 [community] | several | - | exchange_reaction_org1 | -
mucin-type O-glycan No 99 exchange | mucin-type O-glycan No 99 [e org1] ⇌ mucin-type O-glycan No 99 [community] | several | - | exchange_reaction_org1 | -
released mucin-type O-glycan No 99 exchange | released mucin-type O-glycan No 99 [e org1] ⇌ released mucin-type O-glycan No 99 [community] | several | - | exchange_reaction_org1 | -
released mucin-type O-glycan No 9 exchange | released mucin-type O-glycan No 9 [e org1] ⇌ released mucin-type O-glycan No 9 [community] | several | - | exchange_reaction_org1 | -
protein-linked serine or threonine residue (O-glycosylation site) exchange | protein-linked serine or threonine residue (O-glycosylation site) [e org1] ⇌ protein-linked serine or threonine residue (O-glycosylation site) [community] | several | - | - | -
T antigen (core 1) exchange | T antigen (core 1) [e org1] ⇌ T antigen (core 1) [community] | several | - | exchange_reaction_org1 | -
Tn_antigen (mucin O-glycan) exchange | Tn antigen [e org1] ⇌ Tn antigen [community] | several | - | exchange_reaction_org1 | -
Tyr-194 of apo-glycogenin protein (primer for glycogen synthesis) exchange | Tyr-194 of apo-glycogenin protein (primer for glycogen synthesis) [e org1] ⇌ Tyr-194 of apo-glycogenin protein (primer for glycogen synthesis) [community] | several | - | - | -
Acetate exchange | acetate [e org1] ⇌ acetate [community] | several | - | - | -
Acetate exchange | acetate [e org2] ⇌ acetate [community] | several | - | - | -
Aceric acid (3-C-carboxy-5-deoxy-l-xylose) exchange | Aceric acid (3-C-carboxy-5-deoxy-l-xylose) (rare sugar in rhamnogalacturonan II) [e org1] ⇌ Aceric acid (3-C-carboxy-5-deoxy-l-xylose) (rare sugar in rhamnogalacturonan II) [community] | several | - | - | -
N-acetylgalactosamine exchange | N-acetyl-D-galactosamine [e org1] ⇌ N-acetyl-D-galactosamine [community] | several | - | exchange_reaction_org1 | -
desulfated disaccharide acgalglcur exchange | Dimer GalNAc-GlcA [e org1] ⇌ Dimer GalNAc-GlcA [community] | several | - | - | -
desulfated disaccharide acgalidour exchange | Dimer GalNAc-IdoA [e org1] ⇌ Dimer GalNAc-IdoA [community] | several | - | - | -
partly desulfated disaccharide acgalidour exchange | Dimer GalNAc-IdoA2S [e org1] ⇌ Dimer GalNAc-IdoA2S [community] | several | - | - | -
N-Acetyl-D-glucosamine exchange | N-acetyl-D-glucosamine [e org1] ⇌ N-acetyl-D-glucosamine [community] | several | - | exchange_reaction_org1 | -
N-Acetyl-D-glucosamine exchange | N-acetyl-D-glucosamine [e org2] ⇌ N-acetyl-D-glucosamine [community] | several | - | - | -
N-Acetylneuraminate exchange | N-acetylneuraminate [e org1] ⇌ N-acetylneuraminate [community] | several | - | exchange_reaction_org1 | -
Alpha-2,6-N-acetylneuraminate-N-acetylgalactosamine exchange | Alpha-2,6-N-acetylneuraminate-N-acetylgalactosamine [e org1] ⇌ Alpha-2,6-N-acetylneuraminate-N-acetylgalactosamine [community] | several | - | exchange_reaction_org1 | -
exchange reaction for Adenosine | Adenosine [e org1] ⇌ Adenosine [community] | several | - | - | -

Subsystem: Exchange/demand reaction